One subsystem of AGORA2 Salmonella enterica subsp enterica serovar Agona str 42 E 09, a genome-scale metabolic model of Salmonella enterica subsp enterica serovar Agona str 42 E 09, version 2.01: 434 reactions (part 1 of 2).

- (S)-propane-1,2-diol [extracellular space] <-> (S)-propane-1,2-diol [periplasm]. (S)-propane-1,2-diol diffusion extracellular to periplasm, no gene assigned.
- (S)-propane-1,2-diol [periplasm] <-> (S)-propane-1,2-diol [cytosol]. S-Propane-1,2-diol facilitated transport, periplasmatic, no gene assigned.
- 1,5-Diaminopentane [extracellular space] <-> 1,5-Diaminopentane [periplasm]. 1,5-Diaminopentane diffusion extracellular to periplasm, no gene assigned.
- 1,5-Diaminopentane [cytosol] + H+ [periplasm] + L-lysine [periplasm] <-> 1,5-Diaminopentane [periplasm] + H+ [cytosol] + L-lysine [cytosol]. Lysine/Cadaverine antiporter, periplasmatic, no gene assigned.
- H+ [periplasm] + L-lysine [periplasm] <-> H+ [cytosol] + L-lysine [cytosol]. L-lysine reversible transport via proton symport, periplasmatic, no gene assigned.
- H+ [periplasm] + L-lysine [cytosol] -> H+ [cytosol] + L-lysine [periplasm]. L-lysine transport out via proton antiport (cytoplasm to extracellular), periplasmatic, no gene assigned.
- L-lysine [extracellular space] <-> L-lysine [periplasm]. L-lysine diffusion extracellular to periplasm, no gene assigned.
- 1,5-Diaminopentane [cytosol] -> 1,5-Diaminopentane [periplasm]. 1,5-Diaminopentane (cadaverine) export, periplasmatic, no gene assigned.
- 2-Dehydro-3-deoxy-D-gluconate [extracellular space] <-> 2-Dehydro-3-deoxy-D-gluconate [periplasm]. 2-Dehydro-3-deoxy-D-gluconate diffusion extracellular to periplasm, no gene assigned.
- 2-Dehydro-3-deoxy-D-gluconate [periplasm] + H+ [periplasm] <-> 2-Dehydro-3-deoxy-D-gluconate [cytosol] + H+ [cytosol]. 2-dehydro-3-deoxy-D-gluconate transport via proton symport, reversible, periplasmatic, no gene assigned.
- 2-Demethylmenaquinone 8 [extracellular space] <-> 2-Demethylmenaquinone 8 [periplasm]. 2-Demethylmenaquinone 8 diffusion extracellular to periplasm, no gene assigned.
- 2-Demethylmenaquinone 8 [periplasm] + ATP [cytosol] + H2O [cytosol] -> 2-Demethylmenaquinone 8 [cytosol] + ADP [cytosol] + H+ [cytosol] + phosphate [cytosol]. 2-Demethylmenaquinone 8 uptake via ABC transporter, periplasmatic, no gene assigned.
- (3,4-dihydroxyphenyl)acetate [extracellular space] <-> (3,4-dihydroxyphenyl)acetate [periplasm]. (3,4-dihydroxyphenyl)acetate diffusion extracellular to periplasm, no gene assigned.
- (3,4-dihydroxyphenyl)acetate [periplasm] + H+ [periplasm] <-> (3,4-dihydroxyphenyl)acetate [cytosol] + H+ [cytosol]. (3,4-dihydroxyphenyl)acetate transport in via proton symport reversible, periplasmatic, no gene assigned.
- L-dopa [extracellular space] <-> L-dopa [periplasm]. L-dopa diffusion extracellular to periplasm, no gene assigned.
- L-dopa [periplasm] + Dopamine [cytosol] <-> L-dopa [cytosol] + Dopamine [periplasm]. L-Dopa/Dopamine antiport, periplasmatic, no gene assigned.
- Dopamine [extracellular space] <-> Dopamine [periplasm]. Dopamine diffusion extracellular to periplasm, no gene assigned.
- 3-Hydroxyphenylacetate [extracellular space] <-> 3-Hydroxyphenylacetate [periplasm]. 3-Hydroxyphenylacetate diffusion extracellular to periplasm, no gene assigned.
- 3-Hydroxyphenylacetate [periplasm] + H+ [periplasm] <-> 3-Hydroxyphenylacetate [cytosol] + H+ [cytosol]. 3-Hydroxyphenylacetate transport in via proton symport reversible, periplasmatic, no gene assigned.
- 4-Aminobutanoate [extracellular space] <-> 4-Aminobutanoate [periplasm]. 4-Aminobutanoate diffusion extracellular to periplasm, no gene assigned.
- 4-Aminobutanoate [periplasm] + H+ [periplasm] <-> 4-Aminobutanoate [cytosol] + H+ [cytosol]. Transport of 4-Aminobutyrate  via Proton Symport, Reversible, periplasmatic, no gene assigned.
- 5-Aminosalicylic Acid (Mesalamine) [extracellular space] <-> 5-Aminosalicylic Acid (Mesalamine) [periplasm]. 5-aminosalicylic acid (Mesalamine) diffusion extracellular to periplasm, no gene assigned.
- 5-Aminosalicylic Acid (Mesalamine) [periplasm] <-> 5-Aminosalicylic Acid (Mesalamine) [cytosol]. 5-aminosalicylic acid permease, periplasmatic, no gene assigned.
- 5-Fluorouracil [extracellular space] <-> 5-Fluorouracil [periplasm]. 5-Fluorouracil diffusion extracellular to periplasm, no gene assigned.
- 5-Fluorouracil [periplasm] <-> 5-Fluorouracil [cytosol]. 5-Fluorouracil transport via Faciliated Diffusion, periplasmatic, no gene assigned.
- 7-Aminoclonazepam [extracellular space] <-> 7-Aminoclonazepam [periplasm]. 7-Aminoclonazepam diffusion extracellular to periplasm, no gene assigned.
- N-Acetyl-5-Aminosalicylic Acid [cytosol] <-> N-Acetyl-5-Aminosalicylic Acid [periplasm]. N-Acetyl-5-Aminosalicylic Acid permease, periplasmatic, no gene assigned.
- N-Acetyl-5-Aminosalicylic Acid [extracellular space] <-> N-Acetyl-5-Aminosalicylic Acid [periplasm]. N-Acetyl-5-Aminosalicylic Acid diffusion extracellular to periplasm, no gene assigned.
- Acetaldehyde [extracellular space] <-> Acetaldehyde [periplasm]. acetaldehyde diffusion extracellular to periplasm, no gene assigned.
- Acetaldehyde [periplasm] <-> Acetaldehyde [cytosol]. Acetaldehyde Reversible Transport, periplasmatic, no gene assigned.
- N-acetyl-D-glucosamine [extracellular space] <-> N-acetyl-D-glucosamine [periplasm]. N-acetyl-D-glucosamine diffusion extracellular to periplasm, no gene assigned.
- N-acetyl-D-glucosamine [periplasm] + H+ [periplasm] -> N-acetyl-D-glucosamine [cytosol] + H+ [cytosol]. N-acetylglucosamine transport via proton symport irreversible, periplasmatic, no gene assigned.
- N-acetyl-D-glucosamine [periplasm] + Phosphoenolpyruvate [cytosol] -> N-acetyl-D-glucosamine 6-phosphate(2-) [cytosol] + Pyruvate [cytosol]. N-Acetyl-D-glucosamine transport via PEP:Pyr PTS, periplasmatic, no gene assigned.
- H+ [periplasm] + Pyruvate [periplasm] <-> H+ [cytosol] + Pyruvate [cytosol]. Transport of Pyruvate Reversible via Proton Symport, periplasmatic, no gene assigned.
- N-Acetylisoniazid [cytosol] <-> N-Acetylisoniazid [periplasm]. N-Acetylisoniazid permease, periplasmatic, no gene assigned.
- N-Acetylisoniazid [extracellular space] <-> N-Acetylisoniazid [periplasm]. N-Acetylisoniazid diffusion extracellular to periplasm, no gene assigned.
- N-acetylneuraminate [extracellular space] <-> N-acetylneuraminate [periplasm]. N-acetylneuraminate diffusion extracellular to periplasm, no gene assigned.
- N-acetylneuraminate [periplasm] + ATP [cytosol] + H2O [cytosol] -> N-acetylneuraminate [cytosol] + ADP [cytosol] + H+ [cytosol] + phosphate [cytosol]. N-acetylneuraminic acid uptake via ABC transporter, periplasmatic, no gene assigned.
- Acetate [extracellular space] <-> Acetate [periplasm]. acetate diffusion extracellular to periplasm, no gene assigned.
- Acetate [periplasm] <-> Acetate [cytosol]. acetate transporter, periplasmatic, no gene assigned.
- Adenine [extracellular space] <-> Adenine [periplasm]. Adenine diffusion extracellular to periplasm, no gene assigned.
- Adenosine [extracellular space] <-> Adenosine [periplasm]. Adenosine diffusion extracellular to periplasm, no gene assigned.
- Adenosine [periplasm] + H+ [periplasm] <-> Adenosine [cytosol] + H+ [cytosol]. Adenosine Transport Cnt3, periplasmatic, no gene assigned.
- Adenosylcobalamin [extracellular space] <-> Adenosylcobalamin [periplasm]. Adenosylcobalamin diffusion extracellular to periplasm, no gene assigned.
- 2-Oxoglutarate [extracellular space] <-> 2-Oxoglutarate [periplasm]. 2-Oxoglutarate diffusion extracellular to periplasm, no gene assigned.
- 2-Oxoglutarate [periplasm] + H+ [periplasm] <-> 2-Oxoglutarate [cytosol] + H+ [cytosol]. 2-oxoglutarate reversible transport via symport, periplasmatic, no gene assigned.
- L-alanyl-L-aspartate [extracellular space] <-> L-alanyl-L-aspartate [periplasm]. L-alanyl-L-aspartate diffusion extracellular to periplasm, no gene assigned.
- L-alanyl-L-aspartate [periplasm] + ATP [cytosol] + H2O [cytosol] -> ADP [cytosol] + L-alanyl-L-aspartate [cytosol] + H+ [cytosol] + phosphate [cytosol]. L-alanyl-L-aspartate transport via ABC system, periplasmatic, no gene assigned.
- L-alanyl-L-glutamine [extracellular space] <-> L-alanyl-L-glutamine [periplasm]. L-alanyl-L-glutamine diffusion extracellular to periplasm, no gene assigned.
- L-alanyl-L-glutamine [periplasm] + ATP [cytosol] + H2O [cytosol] -> ADP [cytosol] + L-alanyl-L-glutamine [cytosol] + H+ [cytosol] + phosphate [cytosol]. L-alanyl-L-glutamine transport via ABC system, periplasmatic, no gene assigned.
- L-alanyl-L-glutamate [extracellular space] <-> L-alanyl-L-glutamate [periplasm]. L-alanyl-L-glutamate diffusion extracellular to periplasm, no gene assigned.
- L-alanyl-L-glutamate [periplasm] + ATP [cytosol] + H2O [cytosol] -> ADP [cytosol] + L-alanyl-L-glutamate [cytosol] + H+ [cytosol] + phosphate [cytosol]. L-alanyl-L-glutamate transport via ABC system, periplasmatic, no gene assigned.
- L-alanylglycine [extracellular space] <-> L-alanylglycine [periplasm]. L-alanylglycine diffusion extracellular to periplasm, no gene assigned.
- L-alanylglycine [periplasm] + ATP [cytosol] + H2O [cytosol] -> ADP [cytosol] + L-alanylglycine [cytosol] + H+ [cytosol] + phosphate [cytosol]. L-alanylglycine transport via ABC system, periplasmatic, no gene assigned.
- L-alanyl-L-histidine [extracellular space] <-> L-alanyl-L-histidine [periplasm]. L-alanyl-L-histidine diffusion extracellular to periplasm, no gene assigned.
- L-alanyl-L-histidine [periplasm] + ATP [cytosol] + H2O [cytosol] -> ADP [cytosol] + L-alanyl-L-histidine [cytosol] + H+ [cytosol] + phosphate [cytosol]. L-alanyl-L-histidine transport via ABC system, periplasmatic, no gene assigned.
- L-alanyl-L-leucine [extracellular space] <-> L-alanyl-L-leucine [periplasm]. L-alanyl-L-leucine diffusion extracellular to periplasm, no gene assigned.
- L-alanyl-L-leucine [periplasm] + ATP [cytosol] + H2O [cytosol] -> ADP [cytosol] + L-alanyl-L-leucine [cytosol] + H+ [cytosol] + phosphate [cytosol]. L-alanyl-L-leucine transport via ABC system, periplasmatic, no gene assigned.
- L-alanyl-L-threonine [extracellular space] <-> L-alanyl-L-threonine [periplasm]. L-alanyl-L-threonine diffusion extracellular to periplasm, no gene assigned.
- L-alanyl-L-threonine [periplasm] + ATP [cytosol] + H2O [cytosol] -> ADP [cytosol] + L-alanyl-L-threonine [cytosol] + H+ [cytosol] + phosphate [cytosol]. L-alanyl-L-threonine transport via ABC system, periplasmatic, no gene assigned.
- D-alanine [extracellular space] <-> D-alanine [periplasm]. D-alanine diffusion extracellular to periplasm, no gene assigned.
- D-alanine [periplasm] + H+ [periplasm] <-> D-alanine [cytosol] + H+ [cytosol]. D-Alanine Transport via Proton Symport, periplasmatic, no gene assigned.
- L-alanine [extracellular space] <-> L-alanine [periplasm]. L-alanine diffusion extracellular to periplasm, no gene assigned.
- L-alanine [periplasm] <-> L-alanine [cytosol]. Transport of Alanine via Pat4, periplasmatic, no gene assigned.
- L-alanine [periplasm] + H+ [periplasm] -> L-alanine [cytosol] + H+ [cytosol]. L-alanine transport in via proton symport, periplasmatic, no gene assigned.
- Allantoin [extracellular space] <-> Allantoin [periplasm]. Allantoin diffusion extracellular to periplasm, no gene assigned.
- Allantoin [periplasm] + H+ [periplasm] <-> Allantoin [cytosol] + H+ [cytosol]. Allatoin transport in via proton symport, periplasmatic, no gene assigned.
- 7-Amino Nitrozepam [extracellular space] <-> 7-Amino Nitrozepam [periplasm]. 7-Amino Nitrozepam diffusion extracellular to periplasm, no gene assigned.
- Arabinotriose [extracellular space] <-> Arabinotriose [periplasm]. Arabinotriose diffusion extracellular to periplasm, no gene assigned.
- L-arabinose [extracellular space] <-> L-arabinose [periplasm]. L-arabinose diffusion extracellular to periplasm, no gene assigned.
- L-arabinose [periplasm] + ATP [cytosol] + H2O [cytosol] -> ADP [cytosol] + L-arabinose [cytosol] + H+ [cytosol] + phosphate [cytosol]. L-arabinose transport via ABC system, periplasmatic (EC 3.6.3.17), no gene assigned.
- Arbutin [extracellular space] <-> Arbutin [periplasm]. Arbutin diffusion extracellular to periplasm, no gene assigned.
- Arbutin [periplasm] + Phosphoenolpyruvate [cytosol] -> Arbutin 6-phosphate [cytosol] + Pyruvate [cytosol]. arbutin transport via PEP:Pyr PTS, periplasmatic, no gene assigned.
- L-arginine [extracellular space] <-> L-arginine [periplasm]. L-arginine diffusion extracellular to periplasm, no gene assigned.
- L-arginine [periplasm] + Ornithine [cytosol] <-> L-arginine [cytosol] + Ornithine [periplasm]. Y+Lat2 Utilized Transport, periplasmatic, no gene assigned.
- ATP [cytosol] + H2O [cytosol] + Ornithine [periplasm] -> ADP [cytosol] + H+ [cytosol] + Ornithine [cytosol] + phosphate [cytosol]. ornithine transport via ABC system, periplasmatic (EC 3.6.3.21), no gene assigned.
- H+ [periplasm] + Ornithine [periplasm] <-> H+ [cytosol] + Ornithine [cytosol]. orntithine reversible transport in via proton symport, periplasmatic, no gene assigned.
- Ornithine [cytosol] + Putrescine [periplasm] <-> Ornithine [periplasm] + Putrescine [cytosol]. putrescine/ornithine antiporter, periplasmatic, no gene assigned.
- Ornithine [extracellular space] <-> Ornithine [periplasm]. Ornithine diffusion extracellular to periplasm, no gene assigned.
- L-aspartate [extracellular space] <-> L-aspartate [periplasm]. L-aspartate diffusion extracellular to periplasm, no gene assigned.
- L-aspartate [periplasm] + ATP [cytosol] + H2O [cytosol] -> ADP [cytosol] + L-aspartate [cytosol] + H+ [cytosol] + phosphate [cytosol]. L-aspartate transport via ABC system, periplasmatic (EC 3.6.3.21), no gene assigned.
- L-aspartate [periplasm] + 2 H+ [periplasm] -> L-aspartate [cytosol] + 2 H+ [cytosol]. Aspartate transport via proton symport (2 H) irreversible, periplasmatic, no gene assigned.
- L-aspartate [periplasm] + 3 H+ [periplasm] -> L-aspartate [cytosol] + 3 H+ [cytosol]. L-asparate transport via proton symport (3 H), periplasmatic, no gene assigned.
- Benzamide [periplasm] + H+ [periplasm] <-> Benzamide [cytosol] + H+ [cytosol]. Benzamide transport via proton symport, periplasm, no gene assigned.
- benzoate [cytosol] -> benzoate [periplasm]. beta-glucuronidase reaction product export Benzoate, periplasmatic, no gene assigned.
- benzoate [extracellular space] <-> benzoate [periplasm]. benzoate diffusion extracellular to periplasm, no gene assigned.
- chenodeoxycholate [extracellular space] <-> chenodeoxycholate [periplasm]. chenodeoxycholate diffusion extracellular to periplasm, no gene assigned.
- calcium(2+) [extracellular space] <-> calcium(2+) [periplasm]. calcium(2+) diffusion extracellular to periplasm (EC 3.6.3.8), no gene assigned.
- calcium(2+) [periplasm] + H+ [cytosol] -> calcium(2+) [cytosol] + H+ [periplasm]. Calcium transport via proton antiport, irreversible, periplasmatic, no gene assigned.
- Cob(I)alamin [extracellular space] <-> Cob(I)alamin [periplasm]. Cob(I)alamin diffusion extracellular to periplasm, no gene assigned.
- ATP [cytosol] + Cob(I)alamin [periplasm] + H2O [cytosol] -> ADP [cytosol] + Cob(I)alamin [cytosol] + H+ [cytosol] + phosphate [cytosol]. Cob(1)alamin transport via ABC system, periplasmatic (EC 3.6.3.33), no gene assigned.
- Cob(I)alamin [cytosol] -> Cob(I)alamin [periplasm]. Cobalamin secretion, periplasmatic, no gene assigned.
- Cob(II)alamin [extracellular space] <-> Cob(II)alamin [periplasm]. Cob(II)alamin diffusion extracellular to periplasm, no gene assigned.
- ATP [cytosol] + Cob(II)alamin [periplasm] + H2O [cytosol] -> ADP [cytosol] + Cob(II)alamin [cytosol] + H+ [cytosol] + phosphate [cytosol]. Cob(II)alamin transport via ABC system, periplasmatic, no gene assigned.
- Adenosylcobalamin [cytosol] -> Adenosylcobalamin [periplasm]. Release of B12 by SIMPle Diffusion, periplasmatic, no gene assigned.
- ATP [cytosol] + Cadmium [cytosol] + H2O [cytosol] -> ADP [cytosol] + Cadmium [periplasm] + H+ [cytosol] + phosphate [cytosol]. cadmium transport out via ABC system, periplasmatic, no gene assigned.
- Cadmium [extracellular space] <-> Cadmium [periplasm]. Cadmium diffusion extracellular to periplasm, no gene assigned.
- L-cysteinylglycine [extracellular space] <-> L-cysteinylglycine [periplasm]. L-cysteinylglycine diffusion extracellular to periplasm, no gene assigned.
- ATP [cytosol] + L-cysteinylglycine [periplasm] + H2O [cytosol] -> ADP [cytosol] + L-cysteinylglycine [cytosol] + H+ [cytosol] + phosphate [cytosol]. L-cysteinylglycine transport via ABC system, periplasmatic, no gene assigned.
- Chloramphenicol [extracellular space] <-> Chloramphenicol [periplasm]. Chloramphenicol diffusion extracellular to periplasm, no gene assigned.
- Cholate [extracellular space] <-> Cholate [periplasm]. Cholate diffusion extracellular to periplasm, no gene assigned.
- Citrate [extracellular space] <-> Citrate [periplasm]. Citrate diffusion extracellular to periplasm, no gene assigned.
- Citrate [periplasm] + H+ [periplasm] -> Citrate [cytosol] + H+ [cytosol]. citrate transport in via proton symport, periplasmatic, no gene assigned.
- Citrate [periplasm] + Succinate [cytosol] <-> Citrate [cytosol] + Succinate [periplasm]. Citrate transport via succinate antiport, periplasmatic, no gene assigned.
- 2 H+ [periplasm] + Succinate [periplasm] -> 2 H+ [cytosol] + Succinate [cytosol]. succinate transport via proton symport (2 H), periplasmatic, no gene assigned.
- Succinate [cytosol] <-> Succinate [periplasm]. Succinate transport via diffusion, periplasmatic, no gene assigned.
- 3 H+ [periplasm] + Succinate [periplasm] -> 3 H+ [cytosol] + Succinate [cytosol]. Succintate transport via proton symport (3 H), periplasmatic, no gene assigned.
- Succinate [extracellular space] <-> Succinate [periplasm]. Succinate diffusion extracellular to periplasm, no gene assigned.
- Chloride [extracellular space] <-> Chloride [periplasm]. Chloride diffusion extracellular to periplasm, no gene assigned.
- Chloride [periplasm] <-> Chloride [cytosol]. Major Facilitator(MFS) TCDB:2.A.1.14.6, periplasmatic, no gene assigned.
- CO2 [extracellular space] <-> CO2 [periplasm]. carbon dioxide diffusion extracellular to periplasm, no gene assigned.
- CO2 [periplasm] <-> CO2 [cytosol]. CO2 Transporter via Diffusion, periplasmatic, no gene assigned.
- Co2+ [extracellular space] <-> Co2+ [periplasm]. Co2+ diffusion extracellular to periplasm, no gene assigned.
- Co2+ [cytosol] <-> Co2+ [periplasm]. cobalt transport in/out via permease (no H+), periplasmatic, no gene assigned.
- L-Carnitine [extracellular space] <-> L-Carnitine [periplasm]. L-Carnitine diffusion extracellular to periplasm, no gene assigned.
- L-Carnitine [periplasm] + gamma-butyrobetaine [cytosol] <-> L-Carnitine [cytosol] + gamma-butyrobetaine [periplasm]. Carnitine/butyrobetaine antiporter, periplasmatic, no gene assigned.
- gamma-butyrobetaine [extracellular space] <-> gamma-butyrobetaine [periplasm]. gamma-butyrobetaine diffusion extracellular to periplasm, no gene assigned.
- cytosine [extracellular space] <-> cytosine [periplasm]. cytosine diffusion extracellular to periplasm, no gene assigned.
- cytosine [periplasm] + H+ [periplasm] -> cytosine [cytosol] + H+ [cytosol]. cytosine transport in via proton symport, periplasmatic, no gene assigned.
- crotonobetaine [extracellular space] <-> crotonobetaine [periplasm]. crotonobetaine diffusion extracellular to periplasm, no gene assigned.
- crotonobetaine [cytosol] -> crotonobetaine [periplasm]. Crotonobetaine transport, periplasmatic, no gene assigned.
- Cu2+ [extracellular space] <-> Cu2+ [periplasm]. Cu2+ diffusion extracellular to periplasm, no gene assigned.
- ATP [cytosol] + Cu2+ [periplasm] + H2O [cytosol] -> ADP [cytosol] + Cu2+ [cytosol] + H+ [cytosol] + phosphate [cytosol]. Copper transport via ABC system, periplasmatic, no gene assigned.
- ATP [cytosol] + Cu2+ [cytosol] + H2O [cytosol] -> ADP [cytosol] + Cu2+ [periplasm] + H+ [cytosol] + phosphate [cytosol]. Copper export via ATPase, periplasmatic, no gene assigned.
- L-cysteine [extracellular space] <-> L-cysteine [periplasm]. L-cysteine diffusion extracellular to periplasm, no gene assigned.
- L-cysteine [periplasm] + H+ [periplasm] <-> L-cysteine [cytosol] + H+ [cytosol]. L-cysteine reversible transport via proton symport, periplasmatic, no gene assigned.
- Cytidine [extracellular space] <-> Cytidine [periplasm]. Cytidine diffusion extracellular to periplasm, no gene assigned.
- Cytidine [periplasm] + H+ [periplasm] <-> Cytidine [cytosol] + H+ [cytosol]. Cytidine Transport in via Proton Symport, Reversible, periplasmatic, no gene assigned.
- Clonazepam [extracellular space] <-> Clonazepam [periplasm]. Clonazepam diffusion extracellular to periplasm, no gene assigned.
- 2-deoxyadenosine [extracellular space] <-> 2-deoxyadenosine [periplasm]. 2-deoxyadenosine diffusion extracellular to periplasm, no gene assigned.
- 2-deoxyadenosine [periplasm] + H+ [periplasm] <-> 2-deoxyadenosine [cytosol] + H+ [cytosol]. deoxyadenosine transport in via proton symport reversible, periplasmatic, no gene assigned.
- deoxycholic acid [extracellular space] <-> deoxycholic acid [periplasm]. deoxycholic acid diffusion extracellular to periplasm, no gene assigned.
- Deoxycytidine [extracellular space] <-> Deoxycytidine [periplasm]. Deoxycytidine diffusion extracellular to periplasm, no gene assigned.
- Deoxycytidine [periplasm] + H+ [periplasm] <-> Deoxycytidine [cytosol] + H+ [cytosol]. deoxycytidine transport in via proton symport reversible, periplasmatic, no gene assigned.
- Gemcitabine [extracellular space] <-> Gemcitabine [periplasm]. Gemcitabine diffusion extracellular to periplasm, no gene assigned.
- Gemcitabine + H2O + H+ -> 2,2-Difluorodeoxyuridine + Ammonium in the periplasm. Cytidine Deaminase (Gemcitabine), periplasmatic, no gene assigned.
- 2,2-Difluorodeoxyuridine [extracellular space] <-> 2,2-Difluorodeoxyuridine [periplasm]. 2,2-Difluorodeoxyuridine diffusion extracellular to periplasm, no gene assigned.
- glycochenodeoxycholate [extracellular space] <-> glycochenodeoxycholate [periplasm]. glycochenodeoxycholate diffusion extracellular to periplasm, no gene assigned.
- Deoxyguanosine [extracellular space] <-> Deoxyguanosine [periplasm]. Deoxyguanosine diffusion extracellular to periplasm, no gene assigned.
- Deoxyguanosine [periplasm] + H+ [periplasm] -> Deoxyguanosine [cytosol] + H+ [cytosol]. deoxyguanosine transport in via proton symport, periplasmatic, no gene assigned.
- Deoxyinosine [extracellular space] <-> Deoxyinosine [periplasm]. Deoxyinosine diffusion extracellular to periplasm, no gene assigned.
- Deoxyinosine [periplasm] + H+ [periplasm] -> Deoxyinosine [cytosol] + H+ [cytosol]. deoxyinosine transport in via proton symport, periplasmatic, no gene assigned.
- Dimethyl sulfoxide [extracellular space] <-> Dimethyl sulfoxide [periplasm]. Dimethyl sulfoxide diffusion extracellular to periplasm, no gene assigned.
- Dimethyl sulfide [extracellular space] <-> Dimethyl sulfide [periplasm]. Dimethyl sulfide diffusion extracellular to periplasm, no gene assigned.
- 2-deoxy-D-ribose [extracellular space] <-> 2-deoxy-D-ribose [periplasm]. 2-deoxy-D-ribose diffusion extracellular to periplasm, no gene assigned.
- ATP [cytosol] + 2-deoxy-D-ribose [periplasm] + H2O [cytosol] -> ADP [cytosol] + 2-deoxy-D-ribose [cytosol] + H+ [cytosol] + phosphate [cytosol]. Deoxyribose transport via ABC system, periplasmatic, no gene assigned.
- Deoxyuridine [extracellular space] <-> Deoxyuridine [periplasm]. Deoxyuridine diffusion extracellular to periplasm, no gene assigned.
- Deoxyuridine [periplasm] + H+ [periplasm] -> Deoxyuridine [cytosol] + H+ [cytosol]. deoxyuridine transport in via proton symport, periplasmatic, no gene assigned.
- Ethanolamine [extracellular space] <-> Ethanolamine [periplasm]. etha[c] diffusion extracellular to periplasm, no gene assigned.
- Ethanolamine [periplasm] + H+ [periplasm] -> Ethanolamine [cytosol] + H+ [cytosol]. Ethanolamine transport in via proton symport, periplasmatic, no gene assigned.
- Ethanol [extracellular space] <-> Ethanol [periplasm]. ethanol diffusion extracellular to periplasm, no gene assigned.
- Ethanol [periplasm] + H+ [periplasm] <-> Ethanol [cytosol] + H+ [cytosol]. ethanol reversible transport via proton symport, periplasmatic, no gene assigned.
- 5-Fluorocytosine [extracellular space] <-> 5-Fluorocytosine [periplasm]. 5-Fluorocytosine diffusion extracellular to periplasm, no gene assigned.
- 5-Fluorocytosine [periplasm] <-> 5-Fluorocytosine [cytosol]. 5-fluorocytosine transport via Faciliated Diffusion, periplasmatic, no gene assigned.
- Fe2+ [extracellular space] <-> Fe2+ [periplasm]. Fe2+ diffusion extracellular to periplasm, no gene assigned.
- ATP [cytosol] + Fe2+ [periplasm] + H2O [cytosol] -> ADP [cytosol] + Fe2+ [cytosol] + H+ [cytosol] + phosphate [cytosol]. iron (II) transport via ABC system, periplasmatic, no gene assigned.
- Fe3+ [extracellular space] <-> Fe3+ [periplasm]. Fe3+ diffusion extracellular to periplasm, no gene assigned.
- ATP [cytosol] + Fe3+ [periplasm] + H2O [cytosol] -> ADP [cytosol] + Fe3+ [cytosol] + H+ [cytosol] + phosphate [cytosol]. iron (III) transport via ABC system, periplasmatic (EC 3.6.3.30), no gene assigned.
- Ferrichrome [extracellular space] <-> Ferrichrome [periplasm]. Ferrichrome diffusion extracellular to periplasm, no gene assigned.
- ATP [cytosol] + Ferrichrome [periplasm] + H2O [cytosol] -> ADP [cytosol] + Ferrichrome [cytosol] + H+ [cytosol] + phosphate [cytosol]. Ferrichrome transport via ABC module, periplasmatic (EC 3.6.3.34), no gene assigned.
- Formate [extracellular space] <-> Formate [periplasm]. Formate diffusion extracellular to periplasm, no gene assigned.
- Formate [periplasm] + H+ [periplasm] <-> Formate [cytosol] + H+ [cytosol]. formate transport in via proton symport, periplasmatic, no gene assigned.
- D-Fructose [extracellular space] <-> D-Fructose [periplasm]. D-Fructose diffusion extracellular to periplasm, no gene assigned.
- D-Fructose [periplasm] + Phosphoenolpyruvate [cytosol] -> D-Fructose 1-phosphate [cytosol] + Pyruvate [cytosol]. D-fructose transport via PEP:Pyr PTS, periplasmatic, no gene assigned.
- L-Fucose 1-phosphate [extracellular space] <-> L-Fucose 1-phosphate [periplasm]. L-Fucose 1-phosphate diffusion extracellular to periplasm, no gene assigned.
- L-Fucose 1-phosphate [periplasm] + 2 phosphate [cytosol] <-> L-Fucose 1-phosphate [cytosol] + 2 phosphate [periplasm]. Fucose 1-phosphate transport via phosphate antiport, periplasmatic, no gene assigned.
- L-fucose [extracellular space] <-> L-fucose [periplasm]. L-fucose diffusion extracellular to periplasm, no gene assigned.
- 2 L-fucose [periplasm] + H+ [periplasm] <-> 2 L-fucose [cytosol] + H+ [cytosol]. L-fucose transport via proton symport (2 per proton), periplasmatic, no gene assigned.
- Fumarate [extracellular space] <-> Fumarate [periplasm]. Fumarate diffusion extracellular to periplasm, no gene assigned.
- Fumarate [periplasm] + 2 H+ [periplasm] -> Fumarate [cytosol] + 2 H+ [cytosol]. Fumarate transport via proton symport (2 H), periplasmatic, no gene assigned.
- Fumarate [periplasm] + H+ [periplasm] <-> Fumarate [cytosol] + H+ [cytosol]. fumarate reversible transport via symport, periplasmatic, no gene assigned.
- D-Glucose 6-phosphate [extracellular space] <-> D-Glucose 6-phosphate [periplasm]. D-Glucose 6-phosphate diffusion extracellular to periplasm, no gene assigned.
- D-Glucose 6-phosphate [periplasm] + 2 phosphate [cytosol] -> D-Glucose 6-phosphate [cytosol] + 2 phosphate [periplasm]. Glucose-6-phosphate transport via phosphate antiport, periplasmatic, no gene assigned.
- D-Galactarate [extracellular space] <-> D-Galactarate [periplasm]. D-Galactarate diffusion extracellular to periplasm, no gene assigned.
- D-Galactarate [periplasm] + H+ [periplasm] <-> D-Galactarate [cytosol] + H+ [cytosol]. galactarate transport in via proton symport, periplasmatic, no gene assigned.
- galactitol [extracellular space] <-> galactitol [periplasm]. galactitol diffusion extracellular to periplasm, no gene assigned.
- galactitol [periplasm] + Phosphoenolpyruvate [cytosol] -> Galactitol 1-phosphate [cytosol] + Pyruvate [cytosol]. Galactitol transport via PEP:Pyr PTS, periplasmatic, no gene assigned.
- D-Galacturonate [cytosol] + H+ [cytosol] <-> D-Galacturonate [periplasm] + H+ [periplasm]. galacturonate transport in via proton symport, periplasmatic, no gene assigned.
- D-Galacturonate [extracellular space] <-> D-Galacturonate [periplasm]. D-Galacturonate diffusion extracellular to periplasm, no gene assigned.
- D-Galactose [extracellular space] <-> D-Galactose [periplasm]. D-Galactose diffusion extracellular to periplasm, no gene assigned.
- ATP [cytosol] + D-Galactose [periplasm] + H2O [cytosol] -> ADP [cytosol] + D-Galactose [cytosol] + H+ [cytosol] + phosphate [cytosol]. D-galactose transport via ABC system, periplasmatic (EC 3.6.3.17), no gene assigned.
- D-Galactose [periplasm] + 2 H+ [periplasm] <-> D-Galactose [cytosol] + 2 H+ [cytosol]. D-Galactose Transport via Proton Symport, periplasmatic, no gene assigned.
- D-Glucosamine [extracellular space] <-> D-Glucosamine [periplasm]. D-Glucosamine diffusion extracellular to periplasm, no gene assigned.
- D-Glucosamine [periplasm] + Phosphoenolpyruvate [cytosol] -> D-Glucosamine 6-phosphate [cytosol] + Pyruvate [cytosol]. D-glucosamine transport via PEP:Pyr PTS, periplasmatic, no gene assigned.
- D-Glucosamine [periplasm] + H+ [periplasm] <-> D-Glucosamine [cytosol] + H+ [cytosol]. glucosamine transport (proton symport), periplasmatic, no gene assigned.
- gamma-butyrobetaine [cytosol] -> gamma-butyrobetaine [periplasm]. gamma-butyrobetaine transport, periplasmatic, no gene assigned.
- glycolaldehyde [extracellular space] <-> glycolaldehyde [periplasm]. glycolaldehyde diffusion extracellular to periplasm, no gene assigned.
- glycolaldehyde [periplasm] <-> glycolaldehyde [cytosol]. Glycoaldehydye reversible transport, periplasmatic, no gene assigned.
- glycocholate [extracellular space] <-> glycocholate [periplasm]. Glycocholate diffusion extracellular to periplasm, no gene assigned.
- D-gluconate [extracellular space] <-> D-gluconate [periplasm]. D-gluconate diffusion extracellular to periplasm, no gene assigned.
- D-gluconate [periplasm] + H+ [periplasm] <-> D-gluconate [cytosol] + H+ [cytosol]. D-gluconate transport via proton symport, reversible, periplasmatic, no gene assigned.
- D-glucarate(2-) [extracellular space] <-> D-glucarate(2-) [periplasm]. D-glucarate(2-) diffusion extracellular to periplasm, no gene assigned.
- D-glucarate(2-) [periplasm] + H+ [periplasm] <-> D-glucarate(2-) [cytosol] + H+ [cytosol]. glucarate transport in via proton symport, periplasmatic, no gene assigned.
- D-glucuronate [extracellular space] <-> D-glucuronate [periplasm]. D-glucuronate diffusion extracellular to periplasm, no gene assigned.
- D-glucuronate [periplasm] + H+ [periplasm] <-> D-glucuronate [cytosol] + H+ [cytosol]. glucuronate transport in via proton symport, periplasmatic, no gene assigned.
- D-glucose [extracellular space] <-> D-glucose [periplasm]. D-glucose diffusion extracellular to periplasm, no gene assigned.
- ATP [cytosol] + D-glucose [periplasm] + H2O [cytosol] -> ADP [cytosol] + D-glucose [cytosol] + H+ [cytosol] + phosphate [cytosol]. D-glucose transport via ABC system, periplasmatic (EC 3.6.3.17), no gene assigned.
- D-glucose [periplasm] + Phosphoenolpyruvate [cytosol] -> D-Glucose 6-phosphate [cytosol] + Pyruvate [cytosol]. D-glucose transport via PEP:Pyr PTS, periplasmatic, no gene assigned.
- D-glucose [periplasm] + H+ [periplasm] -> D-glucose [cytosol] + H+ [cytosol]. D-glucose transport in via proton symport, periplasmatic, no gene assigned.
- L-glutamine [extracellular space] <-> L-glutamine [periplasm]. L-glutamine diffusion extracellular to periplasm, no gene assigned.
- ATP [cytosol] + L-glutamine [periplasm] + H2O [cytosol] -> ADP [cytosol] + L-glutamine [cytosol] + H+ [cytosol] + phosphate [cytosol]. L-glutamine transport via ABC system, periplasmatic (EC 3.6.3.21), no gene assigned.
- L-glutamate [extracellular space] <-> L-glutamate [periplasm]. L-glutamate diffusion extracellular to periplasm, no gene assigned.
- ATP [cytosol] + L-glutamate [periplasm] + H2O [cytosol] -> ADP [cytosol] + L-glutamate [cytosol] + H+ [cytosol] + phosphate [cytosol]. L-glutamate transport via ABC system, periplasmatic (EC 3.6.3.21), no gene assigned.
- L-glutamate [periplasm] + H+ [periplasm] <-> L-glutamate [cytosol] + H+ [cytosol]. L-glutamate transport via proton symport, reversible, periplasmatic, no gene assigned.
- L-glutamate [periplasm] + Sodium [periplasm] -> L-glutamate [cytosol] + Sodium [cytosol]. Major Facilitator (Mfs) Tcdb:2.A.18.6.3, periplasmatic, no gene assigned.
- Glycyl-L-asparagine [extracellular space] <-> Glycyl-L-asparagine [periplasm]. Glycyl-L-asparagine diffusion extracellular to periplasm, no gene assigned.
- ATP [cytosol] + Glycyl-L-asparagine [periplasm] + H2O [cytosol] -> ADP [cytosol] + Glycyl-L-asparagine [cytosol] + H+ [cytosol] + phosphate [cytosol]. Glycyl-L-asparagine transport via ABC system, periplasmatic, no gene assigned.
- Glycyl-L-aspartate [extracellular space] <-> Glycyl-L-aspartate [periplasm]. Glycyl-L-aspartate diffusion extracellular to periplasm, no gene assigned.
- ATP [cytosol] + Glycyl-L-aspartate [periplasm] + H2O [cytosol] -> ADP [cytosol] + Glycyl-L-aspartate [cytosol] + H+ [cytosol] + phosphate [cytosol]. Glycyl-L-aspartate transport via ABC system, periplasmatic, no gene assigned.
- glycine betaine [extracellular space] <-> glycine betaine [periplasm]. glycine betaine diffusion extracellular to periplasm, no gene assigned.
- ATP [cytosol] + glycine betaine [periplasm] + H2O [cytosol] -> ADP [cytosol] + glycine betaine [cytosol] + H+ [cytosol] + phosphate [cytosol]. Glycine betaine transport via ABC system, periplasmatic, no gene assigned.
- Glycerol 3-phosphate [extracellular space] <-> Glycerol 3-phosphate [periplasm]. Glycerol 3-phosphate diffusion extracellular to periplasm, no gene assigned.
- ATP [cytosol] + Glycerol 3-phosphate [periplasm] + H2O [cytosol] -> ADP [cytosol] + Glycerol 3-phosphate [cytosol] + H+ [cytosol] + phosphate [cytosol]. sn-Glycerol 3-phosphate transport via ABC system, periplasmatic (EC 3.6.3.20), no gene assigned.
- Glycerol 3-phosphate [periplasm] + H+ [periplasm] -> Glycerol 3-phosphate [cytosol] + H+ [cytosol]. glycerol-3-phosphate transport in via proton symport irreversible, periplasmatic, no gene assigned.

Subsystem: Transport, periplasmatic